Xenobiotics metabolism in Pseudomonas aeruginosa 9BR
Subsystem of AGORA2 Pseudomonas aeruginosa 9BR, a genome-scale metabolic model of Pseudomonas aeruginosa 9BR, version 2.01. It holds 66 reactions and 73 genes.
Reactions are grouped by the subsystem they have in other AGORA2 strains.

- 2 Atrazine + O2 <=> 2 Acetone + 2 Deisopropylatrazine in the cytoplasm. Atrazine: acetone transferase, encoded by WP_003083349.1.
- 2 Deethylatrazine + O2 <=> 2 Acetone + 2 Deisopropyldeethylatrazine in the cytoplasm. Deethylatrazine monooxygenase, encoded by WP_003083349.1.
- 2 Deisopropylatrazine + O2 <=> 2 Acetaldehyde + 2 Deisopropyldeethylatrazine in the cytoplasm. Deisopropylatrazine monooxygenase, encoded by WP_003083349.1.
- 2 Atrazine + O2 <=> 2 Acetaldehyde + 2 Deethylatrazine in the cytoplasm. Atrazine: Deethylatrazine methyltransferase, encoded by WP_003083349.1.
- Aldophosphamide + proton + Nicotinamide adenine dinucleotide - reduced <=> Alcophosphamide + Nicotinamide adenine dinucleotide in the cytoplasm. alcophosphamide:NAD+ oxidoreductase, encoded by GW5_RS0106455 or WP_003113628.1 or GW5_RS0110885 or GW5_RS0130050 or GW5_RS0111505 or GW5_RS0107915 or WP_009876076.1 or WP_003118209.1 or GW5_RS0131295 or GW5_RS0112115 or GW5_RS0112615.
- N(alpha)-Benzyloxycarbonyl-L-leucine + Water + proton <=> Hydroxymethylbenzene|Phenylcarbinol|Phenylmethanol|Benzenemethanol|alpha-Hydroxytoluene|Benzyl alcohol + Carbon dioxide + L-leucine in the cytoplasm. N(alpha)-Benzyloxycarbonyl-L-leucine urethanehydrolase, encoded by WP_003095940.1 or GW5_RS0129495.
- Hydroxymethylbenzene|Phenylcarbinol|Phenylmethanol|Benzenemethanol|alpha-Hydroxytoluene|Benzyl alcohol + Oxidized ferredoxin + Water <=> Reduced ferredoxin + O2 + Toluene in the cytoplasm. toluene, ferredoxin:oxygen oxidoreductase, encoded by WP_003083349.1.
- Water + Nicotinamide adenine dinucleotide + o-Formylbenzoic acid <=> 2 proton + Nicotinamide adenine dinucleotide - reduced + Phthalate in the cytoplasm. 2-carboxybenzaldehyde dehydrogenase, encoded by WP_003111187.1 or GW5_RS0118240 or GW5_RS0119265.
- 2-Hydroxy-6-oxo-6-(2-carboxyphenyl)-hexa-2,4-dienoate + Water <=> proton + 2-Oxopent-4-enoate + Phthalate in the cytoplasm. 2-Hydroxy-6-oxo-6-(2-carboxyphenyl)-hexa-2,4-dienoate hydrolase, encoded by GW5_RS0117140.
- 2-Hydroxy-6-oxo-(2-aminophenyl)-hexa-2,4-dienoate + Water <=> anthranilate + proton + 2-Oxopent-4-enoate in the cytoplasm. 2-Hydroxy-6-oxo-(2-aminophenyl)-hexa-2,4-dienoate benzoylhydrolase, encoded by GW5_RS0117140.
- 2-Hydroxy-6-oxo-octa-2,4-dienoate + Water <=> proton + 2-Oxopent-4-enoate + Propionate in the cytoplasm. 2-Hydroxy-6-oxo-octa-2,4-dienoate acylhydrolase, encoded by GW5_RS0117140.
- proton + 2,3,5-Trichloro-cis,cis-muconate <=> Hydrochloric Acid + 2,5-Dichloro-carboxymethylenebut-2-en-4-olide in the cytoplasm. 2-chloro-2,5-dihydro-5-oxofuran-2-acetate lyase, encoded by WP_003117193.1.
- 3-Chloro-cis,cis-muconate + proton <=> Hydrochloric Acid + 4-Carboxymethylenebut-2-en-4-olide in the cytoplasm. 3-Chloro-cis,cis-muconate cycloisomerisation, encoded by WP_003117193.1.
- Hydrochloric Acid + trans-2-Chlorodienelactone <=> 2,5-Dichloro-cis,cis-muconate + proton in the cytoplasm. 2,5-Dichloro-cis,cis-muconate synthase, encoded by WP_003117193.1.
- Dichloromethane + Water <=> 2 Hydrochloric Acid + formaldehyde in the cytoplasm. Dichloromethane chloride-lyase (chloride-hydrolysing), encoded by GW5_RS0118775 or GW5_RS0121360 or WP_004352319.1 or GW5_RS0130165 or WP_019726168.1 or GW5_RS0130490.
- formaldehyde + Mycothiol + Nicotinamide adenine dinucleotide <=> proton + Nicotinamide adenine dinucleotide - reduced + S-Formylmycothiol in the cytoplasm. formaldehyde:NAD+ oxidoreductase (mycothiol-formylating), encoded by GW5_RS0119265 or WP_003111187.1 or GW5_RS0118240.
- Cycloeucalenol <=> Obtusifoliol in the cytoplasm. Cycloeucalenol lyase (cyclopropane-decyclizing), encoded by WP_003119512.1.
- Cyclohexylamine + Water + O2 => Cyclohexanone + Hydrogen peroxide + Ammonium in the cytoplasm. Cyclohexylamine:oxygen oxidoreductase (deaminating), encoded by WP_003114182.1 or GW5_RS0104190.
- 6-Oxohexanoate + proton <=> Cyclohexan-1,2-dione + Water in the cytoplasm. cyclohexane-1,2-dione acylhydrolase (decyclizing), encoded by GW5_RS0110970 or WP_003120210.1 or GW5_RS0113595.
- Acetyl-CoA + Chloramphenicol <=> Chloramphenicol 3-acetate + Coenzyme A in the cytoplasm. Acetyl-CoA:chloramphenicol O3-acetyltransferase, encoded by GW5_RS0102010 or WP_003084535.1.
- Cyanohydrin <=> hydrogen cyanide + Ketone in the cytoplasm. Cyanohydrin benzaldehyde-lyase, encoded by WP_003119711.1.
- Cyclohexane + proton + Nicotinamide adenine dinucleotide - reduced + O2 => Cyclohexanol + Water + Nicotinamide adenine dinucleotide in the cytoplasm. Cyclohexane Reductase (NADH), encoded by WP_003083349.1.
- Water + 2,5-Pyrroledione <=> proton + Maleamate in the cytoplasm. cyclic-imide amidohydrolase (decyclicizing), encoded by WP_017001576.1 or GW5_RS0102270.
- cis-2-Chlorodienelactone <=> trans-2-Chlorodienelactone in the cytoplasm. cis-2-Chloro-4-carboxymethylenebut-2-en-1,4-olide cis-trans-isomerase, encoded by WP_003088582.1 or GW5_RS0113605 or GW5_RS0110965.
- proton + Nicotinamide adenine dinucleotide phosphate - reduced + O2 + Parachlorophenol => 4-Chlorocatechol + Water + Nicotinamide adenine dinucleotide phosphate in the cytoplasm. 4-chlorophenol,NADPH:oxygen oxidoreductase (6-hydroxylating), encoded by GW5_RS0111425 or GW5_RS0108505.
- cis-3-Chloro-2-propene-1-ol + Nicotinamide adenine dinucleotide <=> cis-3-Chloroallyl aldehyde + proton + Nicotinamide adenine dinucleotide - reduced in the cytoplasm. cis-3-Chloro-2-propene-1-ol:NAD+ oxidoreductase, encoded by GW5_RS0107915 or WP_009876076.1 or GW5_RS0110885 or WP_003113628.1 or GW5_RS0106455 or GW5_RS0130050 or GW5_RS0111505 or GW5_RS0131295 or GW5_RS0112115 or GW5_RS0112615 or WP_003118209.1.
- Citalopram aldehyde + Water + O2 => Citalopram propionic acid + Hydrogen peroxide + proton in the cytoplasm. citalopram aldehyde:oxygen oxidoreductase, encoded by WP_019486275.1 or WP_019726909.1.
- 3,4-Dichloroaniline + Malonyl-CoA <=> N-(3,4-Dichlorophenyl)-malonamate + Coenzyme A in the cytoplasm. Malonyl-CoA:3,4-dichloroaniline N-malonyltransferase, encoded by GW5_RS0128160.
- 2,4-Dichlorophenol + proton + Nicotinamide adenine dinucleotide phosphate - reduced + O2 => 3,5-Dichlorocatechol + Water + Nicotinamide adenine dinucleotide phosphate in the cytoplasm. 2,4-dichlorophenol,NADPH:oxygen oxidoreductase(6-hydroxylating), encoded by GW5_RS0108505 or GW5_RS0111425.
- 2,4-Dihydroxyacetophenone + O2 <=> 4-hydroxybenzoate + Formate + 2 proton in the cytoplasm. 2,4-dihydroxyacetophenone oxidoreductase (C-C-bond-cleaving), encoded by GW5_RS0123695.
- 5,6-Dihydro-5-fluorouracil + Water <=> alpha-Fluoro-beta-ureidopropionic acid + proton in the cytoplasm. 5,6-dihydro-5-fluorouracil amidohydrolase, encoded by GW5_RS0131740 or GW5_RS0123780.
- 5-Deoxy-5-fluorocytidine + Water + proton <=> 5-Deoxy-5-fluorouridine + Ammonium in the cytoplasm. 5-deoxy-5-fluorocytidine aminohydrolase, encoded by GW5_RS0109840.
- 5-Fluorodeoxyuridine + ATP <=> 5-Fluorodeoxyuridine monophosphate + ADP in the cytoplasm. ATP:5-fluorodeoxyuridine 5-phosphotransferase, encoded by WP_019726016.1.
- 2-Fluoro-cis,cis-muconate + proton <=> 5-Fluoromuconolactone in the cytoplasm. 5-fluoromuconolactone lyase (decyclizing), encoded by WP_003117193.1.
- 5-Fluorouracil + proton + 5-Phospho-alpha-D-ribose 1-diphosphate <=> 5-Fluorouridine monophosphate + Diphosphate in the cytoplasm. 5-fluorouridine monophosphate:diphosphate phospho-alpha-D-ribosyl-transferase, encoded by GW5_RS0118195 or WP_003091383.1.
- ATP + Guanidinoethyl methyl phosphate <=> ADP + proton + N-Phosphoguanidinoethyl methyl phosphate in the cytoplasm. ATP:guanidinoethyyl-methyl-phosphate phosphotransferase, encoded by GW5_RS0130335.
- Chloral Hydrate + proton + Nicotinamide adenine dinucleotide - reduced => Trichloroethanol + Water + Nicotinamide adenine dinucleotide in the cytoplasm. Trichloroethanol:NAD+ Oxidoreductase (EC 1.1.1.1), encoded by WP_003118209.1 or GW5_RS0131295 or GW5_RS0112615 or GW5_RS0112115 or WP_003113628.1 or GW5_RS0106455 or GW5_RS0110885 or GW5_RS0111505 or GW5_RS0130050 or WP_009876076.1 or GW5_RS0107915.
- 2-Hydroxy-4-hydroxymethyl-benzaldehyde + Water + Nicotinamide adenine dinucleotide <=> 4-Hydroxymethylsalicylate + 2 proton + Nicotinamide adenine dinucleotide - reduced in the cytoplasm. 4-Hydroxymethylsalicylaldehyde: NAD+ Oxidoreductase, encoded by WP_003111187.1 or GW5_RS0118240 or GW5_RS0119265.
- 1-Hydroxy-2-naphthaldehyde + Water + Nicotinamide adenine dinucleotide <=> 1-Hydroxy-2-naphthoate + 2 proton + Nicotinamide adenine dinucleotide - reduced in the cytoplasm. 1-Hydroxy-2-naphthaldehyde: NAD+ Oxidoreductase, encoded by WP_003111187.1 or GW5_RS0118240 or GW5_RS0119265.
- 6-Oxo-2-hydroxycyclohexane-1-carboxyl-CoA + Water <=> 3-Hydroxypimelyl-CoA + proton in the cytoplasm. 2-hydroxy-6-oxocyclohexane-1-carbonyl-CoA hydrolase (decyclizing), encoded by WP_007182551.1 or GW5_RS0120815 or GW5_RS0114805 or WP_009876912.1.
- 6-Ketoxycyclohex-1-ene-1-carboxyl-CoA + 2 Water <=> 3-Hydroxypimelyl-CoA + proton in the cytoplasm. 6-oxocyclohex-1-ene-1-carbonyl-CoA hydrolase (decyclizing), encoded by GW5_RS0117140.
- 1-(4-Hydroxyphenyl)-2-(methylamino)ethanol <=> (4-hydroxyphenyl)acetaldehyde + methylammonium in the cytoplasm. 1-(4-Hydroxyphenyl)-2-(methylamino)ethanol hydro-lyase, encoded by WP_019726579.1.
- 4-Hydroxy-5-phenyltetrahydro-1,3-oxazin-2-one + Nicotinamide adenine dinucleotide <=> 5-Phenyl-1,3-oxazinane-2,4-dione + proton + Nicotinamide adenine dinucleotide - reduced in the cytoplasm. 4-hydroxy-5-phenyltetrahydro-1,3-oxazin-2-one:NAD+ oxidoreductase, encoded by GW5_RS0130050 or GW5_RS0111505 or WP_003113628.1 or GW5_RS0110885 or GW5_RS0106455 or GW5_RS0107915 or WP_009876076.1 or WP_003118209.1 or GW5_RS0112115 or GW5_RS0112615 or GW5_RS0131295.
- 3-Isopropylbut-3-enoyl-CoA + Water <=> 3-Isopropylbut-3-enoic acid + Coenzyme A + 2 proton in the cytoplasm. 3-Isopropylbut-3-enoyl-CoA thioesterase, encoded by WP_007182551.1 or GW5_RS0114805 or GW5_RS0120815 or WP_009876912.1.
- 4-Isopropenyl-2-ketocyclohexane-1-carboxyl-CoA + Water <=> 3-Isopropenylpimelyl-CoA + proton in the cytoplasm. 4-Isopropenyl-2-oxy-cyclohexanecarboxyl-CoA Hydrolase, encoded by GW5_RS0117140.
- 2-Oxocyclohexane-1-carbonyl-CoA + Water <=> 2 proton + Pimeloyl-CoA in the cytoplasm. 2-Ketocyclohexane-1-carboxyl-CoA Hydrolase, encoded by WP_009876912.1 or GW5_RS0120815 or GW5_RS0114805 or WP_007182551.1.
- ATP + Deoxy-5-methylcytidylate <=> 5-Methyldeoxycytidine diphosphate + ADP in the cytoplasm. ATP:5-methyldeoxycytidine-5-phosphate phosphotransferase, encoded by WP_003092391.1.
- 2 Water + 2 proton + Methylenediurea <=> Carbon dioxide + N-(Hydroxymethyl)urea + 2 Ammonium in the cytoplasm. Methylenediurea aminohydrolase, encoded by WP_019726050.1 or GW5_RS0108390.
- Water + Methylenediurea <=> N-(Carboxyaminomethyl)urea + Ammonium in the cytoplasm. Methylenediurea aminohydrolase, encoded by GW5_RS0108390 or WP_019726050.1.
- Water + 2-Hydroxy-3-methylbenzaldehyde + Nicotinamide adenine dinucleotide <=> 3-Methylsalicylate + 2 proton + Nicotinamide adenine dinucleotide - reduced in the cytoplasm. 3-Methylsalicylaldehyde: NAD+ Oxidoreductase, encoded by GW5_RS0119265 or GW5_RS0118240 or WP_003111187.1.
- proton + Nicotinamide adenine dinucleotide phosphate - reduced + Narbomycin + O2 => Water + Nicotinamide adenine dinucleotide phosphate + Pikromycin in the cytoplasm. narbomycin,reduced ferredoxin:oxygen oxidoreductase (pikromycin-forming), encoded by WP_003121662.1.
- 1-Naphthaldehyde + Water + Nicotinamide adenine dinucleotide <=> alpha-Naphthoic acid + 2 proton + Nicotinamide adenine dinucleotide - reduced in the cytoplasm. 1-Naphthaldehyde: NAD+ Oxidoreductase, encoded by GW5_RS0119265 or WP_003111187.1 or GW5_RS0118240.
- 2-Naphthaldehyde + Water + Nicotinamide adenine dinucleotide <=> beta-Naphthoic acid + 2 proton + Nicotinamide adenine dinucleotide - reduced in the cytoplasm. 2-Naphthaldehyde: NAD+ Oxidoreductase, encoded by GW5_RS0119265 or WP_003111187.1 or GW5_RS0118240.
- 4-Nitroquinoline 1-oxide + 2 proton + 2 Nicotinamide adenine dinucleotide - reduced <=> 4-Hydroxyaminoquinoline N-oxide + Water + 2 Nicotinamide adenine dinucleotide in the cytoplasm. NADH:4-nitroquinoline-N-oxide oxidoreductase, encoded by GW5_RS0119715.
- 4-Nitroquinoline 1-oxide + 2 proton + 2 Nicotinamide adenine dinucleotide phosphate - reduced <=> 4-Hydroxyaminoquinoline N-oxide + Water + 2 Nicotinamide adenine dinucleotide phosphate in the cytoplasm. NADPH:4-nitroquinoline-N-oxide oxidoreductase, encoded by GW5_RS0119715.
- 6-Oxo-2-hydroxy-7-(4-chlorophenyl)-3,8,8-trichloroocta-2E,4E,7E- trienoate + Water <=> 2-(4-Chlorophenyl)-3,3-dichloropropenoate + proton + 2-Hydroxy-3-chloropenta-2,4-dienoate in the cytoplasm. 6-Oxo-2-hydroxy-7-(4-chlorophenyl)-3,8,8-trichloroocta-2E,4E,7E-trienoate hydrolase, encoded by GW5_RS0117140.
- Water + Penicillin <=> proton + Penicilloic acid in the cytoplasm. Penicillin hydrolase, encoded by GW5_RS0131740 or GW5_RS0123780.
- Water + Pentanamide <=> Valeric Acid + Ammonium in the cytoplasm. Pentanamide amidohydrolase, encoded by WP_019726151.1 or WP_017148534.1 or WP_003094459.1 or WP_003103323.1 or WP_003163217.1.
- Water + Penicillin G => Benzylpenicilloic acid + proton in the cytoplasm. Penicillin G Hydrolase, encoded by GW5_RS0123780 or GW5_RS0131740.
- Water + Paraoxon <=> 4-nitrophenolate + Diethylphosphoric acid + proton in the cytoplasm. Paraoxon Hydrolase, encoded by GW5_RS0107305 or WP_003100114.1.
- Water + Parathion <=> 4-nitrophenolate + Diethylthiophosphoric acid + proton in the cytoplasm. Parathion Hydrolase, encoded by GW5_RS0107305 or WP_003100114.1.
- 2-Phenyl-1,3-propanediol monocarbamate + Nicotinamide adenine dinucleotide <=> 3-Carbamoyl-2-phenylpropionaldehyde + proton + Nicotinamide adenine dinucleotide - reduced in the cytoplasm. 2-phenyl-1,3-propanediol monocarbamate:NAD+ oxidoreductase, encoded by WP_009876076.1 or GW5_RS0107915 or GW5_RS0111505 or GW5_RS0130050 or WP_003113628.1 or GW5_RS0110885 or GW5_RS0106455 or GW5_RS0112615 or GW5_RS0112115 or GW5_RS0131295 or WP_003118209.1.
- Styrene oxide <=> phenylacetaldehyde in the cytoplasm. Styrene-oxide isomerase, encoded by WP_003107929.1.
- Nicotinamide adenine dinucleotide + trans-3-Chloro-2-propene-1-ol <=> proton + Nicotinamide adenine dinucleotide - reduced + trans-3-Chloroallyl aldehyde in the cytoplasm. trans-3-Chloro-2-propene-1-ol:NAD+ oxidoreductase, encoded by WP_009876076.1 or GW5_RS0107915 or GW5_RS0106455 or WP_003113628.1 or GW5_RS0110885 or GW5_RS0111505 or GW5_RS0130050 or GW5_RS0131295 or GW5_RS0112115 or GW5_RS0112615 or WP_003118209.1.
- 6-Thioinosine 5-monophosphate + Water + Nicotinamide adenine dinucleotide <=> 6-Thioxanthine 5-monophosphate + proton + Nicotinamide adenine dinucleotide - reduced in the cytoplasm. 6-thioinosine 5-monophosphate:NAD+ oxidoreductase, encoded by WP_003092702.1.
- ATP + Viomycin <=> ADP + proton + O-Phosphoviomycin in the cytoplasm. ATP:viomycin O-phosphotransferase, encoded by GW5_RS0120690 or WP_003092226.1.

Genes: WP_003083349.1, GW5_RS0106455, WP_003113628.1, GW5_RS0110885, GW5_RS0130050, GW5_RS0111505, GW5_RS0107915, WP_009876076.1, WP_003118209.1, GW5_RS0131295, GW5_RS0112115, GW5_RS0112615, WP_003095940.1, GW5_RS0129495, WP_003111187.1, GW5_RS0118240, GW5_RS0119265, WP_003117193.1, WP_003119512.1, WP_003114182.1, GW5_RS0104190, GW5_RS0110970, WP_003120210.1, GW5_RS0113595, GW5_RS0102010, WP_003084535.1, WP_003119711.1, WP_017001576.1, GW5_RS0102270, WP_003088582.1, GW5_RS0113605, GW5_RS0110965, GW5_RS0111425, GW5_RS0108505, WP_019486275.1, WP_019726909.1, GW5_RS0128160, GW5_RS0118775, GW5_RS0121360, WP_004352319.1, GW5_RS0130165, WP_019726168.1, GW5_RS0130490, GW5_RS0123695, GW5_RS0131740, GW5_RS0123780, GW5_RS0109840, WP_019726016.1, GW5_RS0118195, WP_003091383.1, GW5_RS0130335, GW5_RS0117140, WP_007182551.1, GW5_RS0120815, GW5_RS0114805, WP_009876912.1, WP_019726579.1, WP_003092391.1, WP_019726050.1, GW5_RS0108390, WP_003121662.1, GW5_RS0119715, WP_019726151.1, WP_017148534.1, WP_003094459.1, WP_003103323.1, WP_003163217.1, GW5_RS0107305, WP_003100114.1, WP_003107929.1, WP_003092702.1, GW5_RS0120690, WP_003092226.1